# Lysine degradation - Streptococcus agalactiae ILRI005
KEGG pathway sagi00310
Organism: Streptococcus agalactiae ILRI005 (Prokaryotes > Bacteria > Bacilli > Streptococcus)
Derived from the reference map by orthology, which does not show that the pathway is active here.
Class: Metabolism > Amino acid metabolism

## Reactions
  5-Oxopentanoate <=> Glutarate. 5-Oxopentanoate + NAD+ + H2O <=> Glutarate + NADH + H+ (R02401, EC 1.2.1.20). Catalysed by succinate-semialdehyde dehydrogenase / glutarate-semialdehyde dehydrogenase: MSA_12410.
  Acetoacetyl-CoA => Acetyl-CoA. 2 Acetyl-CoA <=> CoA + Acetoacetyl-CoA (R00238, EC 2.3.1.9). Catalysed by acetyl-CoA C-acetyltransferase: MSA_5710.
  Enzyme N6-(dihydrolipoyl)lysine => Enzyme N6-(lipoyl)lysine. Enzyme N6-(dihydrolipoyl)lysine + NAD+ <=> Enzyme N6-(lipoyl)lysine + NADH + H+ (R07618, EC 1.8.1.4). Catalysed by dihydrolipoyl dehydrogenase: MSA_10290.
